AGORA2 Enterococcus faecalis ATCC 29200: Transport, extracellular (part 2 of 2)
Organism: Enterococcus faecalis ATCC 29200
180 reactions and 204 genes.

83. Glycyl-L-proline transport via ABC system (GLYPROabc)
   ATP [cytosol] + Glycylproline [extracellular space] + H2O [cytosol] -> ADP [cytosol] + Glycylproline [cytosol] + H+ [cytosol] + phosphate [cytosol]
   Genes: (UMK_RS08400 or UMK_RS17340) or (UMK_RS17330 or UMK_RS08390) or (UMK_RS17345 or UMK_RS08395) or (UMK_RS04710 or UMK_RS08375 or UMK_RS12515 or UMK_RS17050 or UMK_RS11140 or UMK_RS03850 or UMK_RS09255 or UMK_RS17240 or UMK_RS03565 or UMK_RS06870 or UMK_RS17325 or UMK_RS15590 or UMK_RS06875 or UMK_RS07920)

84. Glycyl-L-tyrosine transport via ABC system (GLYTYRabc)
   ATP [cytosol] + Glycyl-L-tyrosine [extracellular space] + H2O [cytosol] -> ADP [cytosol] + Glycyl-L-tyrosine [cytosol] + H+ [cytosol] + phosphate [cytosol]
   Genes: (UMK_RS08400 or UMK_RS17340) or (UMK_RS08390 or UMK_RS17330) or (UMK_RS17345 or UMK_RS08395) or (UMK_RS11140 or UMK_RS17050 or UMK_RS08375 or UMK_RS12515 or UMK_RS04710 or UMK_RS17240 or UMK_RS09255 or UMK_RS03850 or UMK_RS06870 or UMK_RS03565 or UMK_RS07920 or UMK_RS06875 or UMK_RS17325 or UMK_RS15590)

85. Glycine Reversible Transport via Proton Symport (GLYt2r)
   Glycine [extracellular space] + H+ [extracellular space] <-> Glycine [cytosol] + H+ [cytosol]
   Genes: 525271.4.883_7.peg

86. guanine transport in via proton symport (GUAt2)
   Guanine [extracellular space] + H+ [extracellular space] -> Guanine [cytosol] + H+ [cytosol]

87. H2O Transport via Diffusion (H2Ot)
   H2O [extracellular space] <-> H2O [cytosol]

88. Heme transport via ABC system (HEMEti), EC 3.6.3.41
   ATP [cytosol] + H2O [cytosol] + Protoheme [extracellular space] -> ADP [cytosol] + H+ [cytosol] + Protoheme [cytosol] + phosphate [cytosol]

89. Mercury (Hg+2) ABC transporter (HG2abc)
   ATP [cytosol] + H2O [cytosol] + Hg2+ [cytosol] -> ADP [cytosol] + H+ [cytosol] + Hg2+ [extracellular space] + phosphate [cytosol]
   Genes: UMK_RS08225 or UMK_RS07690 or UMK_RS10930 or UMK_RS15125

90. L-histidine reversible transport via proton symport (HISt2r)
   H+ [extracellular space] + L-histidine [extracellular space] <-> H+ [cytosol] + L-histidine [cytosol]

91. Hydroxymethylpyrimidine transport via ABC (HMPyrABC)
   4-Amino-5-hydroxymethyl-2-methylpyrimidine [extracellular space] + ATP [cytosol] + H2O [cytosol] -> 4-Amino-5-hydroxymethyl-2-methylpyrimidine [cytosol] + ADP [cytosol] + H+ [cytosol] + phosphate [cytosol]
   Genes: 525271.4.964_26.peg or 525271.4.965_29.peg

92. Hypoxanthine Transport (HYXNt)
   Hypoxanthine [extracellular space] <-> Hypoxanthine [cytosol]
   Genes: UMK_RS16650 or UMK_RS09060

93. L-isoleucine reversible transport via proton symport (ILEt2r)
   H+ [extracellular space] + L-isoleucine [extracellular space] <-> H+ [cytosol] + L-isoleucine [cytosol]
   Genes: UMK_RS05340

94. Transport of L-Isoleucine  via Sodium Symport (ILEt4)
   L-isoleucine [extracellular space] + Sodium [extracellular space] -> L-isoleucine [cytosol] + Sodium [cytosol]
   Genes: 525271.4.2340_27.peg

95. Lactulose transport via proton symport (LACTLt)
   H+ [extracellular space] + Lactulose [extracellular space] <-> H+ [cytosol] + Lactulose [cytosol]

96. Lactose transport via PEP:Pyr PTS (LACpts), EC 2.8.3.1
   Lactose [extracellular space] + Phosphoenolpyruvate [cytosol] -> Lactose 6-phosphate [cytosol] + Pyruvate [cytosol]
   Genes: UMK_RS06480 or UMK_RS06475 or UMK_RS06480

97. L-leucine reversible transport via proton symport (LEUt2r)
   H+ [extracellular space] + L-leucine [extracellular space] <-> H+ [cytosol] + L-leucine [cytosol]
   Genes: UMK_RS05340

98. Transport of L-Leucine via Sodium Symport (LEUt4)
   L-leucine [extracellular space] + Sodium [extracellular space] -> L-leucine [cytosol] + Sodium [cytosol]
   Genes: 525271.4.2340_27.peg

99. L-lysine reversible transport via proton symport (LYSt2r)
   H+ [extracellular space] + L-lysine [extracellular space] <-> H+ [cytosol] + L-lysine [cytosol]
   Genes: 525271.4.2336_23_24.peg or 525271.4.2336_23_24.peg or 525271.4.2337_25.peg

100. L-Lactate Reversible Transport via Proton Symport (L_LACt2r)
   H+ [extracellular space] + L-lactate [extracellular space] <-> H+ [cytosol] + L-lactate [cytosol]

101. maltohexaose transport via ABC system (MALTHXabc)
   ATP [cytosol] + H2O [cytosol] + Maltohexaose [extracellular space] -> ADP [cytosol] + H+ [cytosol] + Maltohexaose [cytosol] + phosphate [cytosol]
   Genes: UMK_RS10660 or UMK_RS10655 or UMK_RS10665

102. Maltotriose transport via ABC system (MALTTRabc), EC 3.6.3
   ATP [cytosol] + H2O [cytosol] + maltotriose [extracellular space] -> ADP [cytosol] + H+ [cytosol] + maltotriose [cytosol] + phosphate [cytosol]
   Genes: UMK_RS10665 and UMK_RS10660 and unknown gene and UMK_RS10655

103. maltose transport via ABC system (MALTabc), EC 3.6.3.19
   ATP [cytosol] + H2O [cytosol] + Maltose [extracellular space] -> ADP [cytosol] + H+ [cytosol] + Maltose [cytosol] + phosphate [cytosol]
   Genes: (UMK_RS13940 and UMK_RS13935 and UMK_RS13930) or UMK_RS08530 or (UMK_RS10660 and UMK_RS10655 and UMK_RS10665)

104. maltose transport via PEP:Pyr PTS (MALTpts)
   Maltose [extracellular space] + Phosphoenolpyruvate [cytosol] -> Maltose 6-phosphate [cytosol] + Pyruvate [cytosol]
   Genes: (UMK_RS08625 or UMK_RS04560) and (UMK_RS04560 or UMK_RS08625) and UMK_RS07460 and unknown gene

105. L-malate reversible transport via proton symport (MALt2r)
   H+ [extracellular space] + L-malate [extracellular space] <-> H+ [cytosol] + L-malate [cytosol]

106. mannose transport via ABC transporter (MANabc)
   ATP [cytosol] + H2O [cytosol] + D-Mannose [extracellular space] -> ADP [cytosol] + H+ [cytosol] + D-Mannose [cytosol] + phosphate [cytosol]

107. D-mannose transport via PEP:Pyr PTS (MANpts)
   D-Mannose [extracellular space] + Phosphoenolpyruvate [cytosol] -> D-Mannose 6-phosphate [cytosol] + Pyruvate [cytosol]
   Genes: (UMK_RS04535 or UMK_RS17850 or UMK_RS12910) or ((UMK_RS12925 or UMK_RS04525) and (UMK_RS17845 or UMK_RS12915 or UMK_RS04530) and (UMK_RS04520 or UMK_RS0103195 or UMK_RS04525 or UMK_RS12920 or UMK_RS06220) and UMK_RS07460 and unknown gene)

108. L-methionyl-L-alanine transport via ABC system (METALAabc)
   ATP [cytosol] + H2O [cytosol] + L-methionyl-L-alanine [extracellular space] -> ADP [cytosol] + H+ [cytosol] + L-methionyl-L-alanine [cytosol] + phosphate [cytosol]
   Genes: (UMK_RS08400 or UMK_RS17340) or (UMK_RS17330 or UMK_RS08390) or (UMK_RS08395 or UMK_RS17345) or (UMK_RS06870 or UMK_RS03565 or UMK_RS07920 or UMK_RS06875 or UMK_RS17325 or UMK_RS15590 or UMK_RS17050 or UMK_RS11140 or UMK_RS04710 or UMK_RS08375 or UMK_RS12515 or UMK_RS09255 or UMK_RS17240 or UMK_RS03850)

109. D-methionine transport via ABC system (METDabc)
   ATP [cytosol] + H2O [cytosol] + D-Methionine [extracellular space] -> ADP [cytosol] + H+ [cytosol] + D-Methionine [cytosol] + phosphate [cytosol]
   Genes: (WP_002356641.1 or UMK_RS14695 or UMK_RS13540 or UMK_RS17775) and unknown gene and (UMK_RS13545 or UMK_RS14700)

110. L-methionine S-oxide transport via ABC system (METSOX1abc)
   ATP [cytosol] + H2O [cytosol] + L-Methionine Sulfoxide [extracellular space] -> ADP [cytosol] + H+ [cytosol] + L-Methionine Sulfoxide [cytosol] + phosphate [cytosol]
   Genes: (UMK_RS14695 or UMK_RS13540 or UMK_RS17775 or WP_002356641.1) and unknown gene and (UMK_RS14700 or UMK_RS13545)

111. L-methionine R-oxide transport via ABC system (METSOX2abc)
   ATP [cytosol] + H2O [cytosol] + L-methionine-R-sulfoxide [extracellular space] -> ADP [cytosol] + H+ [cytosol] + L-methionine-R-sulfoxide [cytosol] + phosphate [cytosol]
   Genes: (UMK_RS14700 or UMK_RS13545) and (UMK_RS17775 or UMK_RS14695 or UMK_RS13540 or WP_002356641.1) and unknown gene

112. L-methionine transport via ABC system (METabc)
   ATP [cytosol] + H2O [cytosol] + L-methionine [extracellular space] -> ADP [cytosol] + H+ [cytosol] + L-methionine [cytosol] + phosphate [cytosol]
   Genes: 525271.4.1179_25.peg or 525271.4.2055_23.peg or 525271.4.2057_25.peg or 525271.4.55_26.peg or 525271.4.56_27.peg or 525271.4.57_28.peg or 525271.4.64_24.peg or 525271.4.65_25.peg or 525271.4.886_23.peg

113. Menaquinone Secretion/ Uptake (Menaquinone 8) (MK8t)
   Menaquinone 8 [cytosol] <-> Menaquinone 8 [extracellular space]

114. mannitol transport via PEP:Pyr PTS (MNLpts)
   D-Mannitol [extracellular space] + Phosphoenolpyruvate [cytosol] -> D-Mannitol 1-phosphate [cytosol] + Pyruvate [cytosol]
   Genes: (UMK_RS05985 or UMK_RS06005) and (UMK_RS05995 or UMK_RS06010) and (UMK_RS06005 or UMK_RS05985) and unknown gene and UMK_RS07460

115. manganese transport via ABC system (MNabc), EC 3.6.3.35
   ATP [cytosol] + H2O [cytosol] + Mn2+ [extracellular space] -> ADP [cytosol] + H+ [cytosol] + Mn2+ [cytosol] + phosphate [cytosol]
   Genes: (UMK_RS06885 or UMK_RS13515) and unknown gene and (UMK_RS06890 or UMK_RS13520) and (UMK_RS13510 or UMK_RS06880)

116. manganese transport in via proton symport (MNt2)
   H+ [extracellular space] + Mn2+ [extracellular space] -> H+ [cytosol] + Mn2+ [cytosol]
   Genes: UMK_RS12670 or UMK_RS09240

117. Menaquinone 7 secretion (MQN7te)
   Menaquinone 7 [cytosol] -> Menaquinone 7 [extracellular space]

118. Transport of Thf, Extracellular (MTHFTe)
   5-Methyltetrahydrofolate [cytosol] -> 5-Methyltetrahydrofolate [extracellular space]

119. Nicotinic acid transport in via ABC transporter (NACabc)
   ATP [cytosol] + H2O [cytosol] + Nicotinate [extracellular space] -> ADP [cytosol] + H+ [cytosol] + Nicotinate [cytosol] + phosphate [cytosol]
   Genes: 525271.4.1676.peg

120. Sodium Proton Antiporter (H:Na Is 1:1) (NAt3_1)
   H+ [extracellular space] + Sodium [cytosol] <-> H+ [cytosol] + Sodium [extracellular space]
   Genes: (UMK_RS05725 or UMK_RS11460) or ((WP_002383673.1 or WP_002364855.1) and (UMK_RS05725 or UMK_RS11460))

121. Transport of Ammonium ion (NH4tb), EC 3.2.1.18
   Ammonium [extracellular space] <-> Ammonium [cytosol]

122. NMN permease (NMNP)
   NMN [extracellular space] -> NMN [cytosol]
   Genes: 525271.4.1507_8.peg

123. O2 transport in via diffusion (O2t5i)
   O2 [extracellular space] -> O2 [cytosol]

124. Octadecanoate transport via proton symport (OCDCAt2)
   H+ [extracellular space] + octadecanoate (n-C18:0) [extracellular space] -> H+ [cytosol] + octadecanoate (n-C18:0) [cytosol]

125. Lead (Pb+2) ABC transporter (PBt)
   ATP [cytosol] + H2O [cytosol] + Lead [cytosol] -> ADP [cytosol] + H+ [cytosol] + Lead [extracellular space] + phosphate [cytosol]
   Genes: UMK_RS10930 or UMK_RS07690 or UMK_RS15125 or UMK_RS08225

126. pimelate transport via diffusion, reversible (PIMEtr)
   Pimelate [extracellular space] <-> Pimelate [cytosol]

127. phosphate transport via ABC system (PIabc), EC 3.6.3.27
   ATP [cytosol] + H2O [cytosol] + phosphate [extracellular space] -> ADP [cytosol] + H+ [cytosol] + 2 phosphate [cytosol]
   Genes: (UMK_RS12095 or UMK_RS12365) and (UMK_RS12345 or UMK_RS12350) and UMK_RS12355 and UMK_RS12360

128. Transport of Orthophosphate (PIt6b), EC 3.2.1.18
   H+ [extracellular space] + phosphate [extracellular space] <-> H+ [cytosol] + phosphate [cytosol]
   Genes: UMK_RS14485

129. Pantothenate transport via ECF transporter (PNTOabc)
   ATP [cytosol] + H2O [cytosol] + (R)-Pantothenate [extracellular space] -> ADP [cytosol] + H+ [cytosol] + phosphate [cytosol] + (R)-Pantothenate [cytosol]

130. Diphosphate export via proton symport (PPIt2e)
   H+ [cytosol] + Diphosphate [cytosol] -> H+ [extracellular space] + Diphosphate [extracellular space]
   Genes: UMK_RS14485

131. L-proline transport via ABC system (PROabc)
   ATP [cytosol] + H2O [cytosol] + L-proline [extracellular space] -> ADP [cytosol] + H+ [cytosol] + phosphate [cytosol] + L-proline [cytosol]
   Genes: UMK_RS07280 or UMK_RS07285

132. Putrescine-ABC transport (PTRCabc), EC 3.6.3.31
   ATP [cytosol] + H2O [cytosol] + Putrescine [extracellular space] -> ADP [cytosol] + H+ [cytosol] + phosphate [cytosol] + Putrescine [cytosol]
   Genes: unknown gene and (UMK_RS09995 or UMK_RS15240) and unknown genes and (UMK_RS13710 or UMK_RS15235 or UMK_RS10005) and (UMK_RS15245 or UMK_RS09990) and (UMK_RS10000 or UMK_RS15250)

133. Pyridoxamine transport via ECF transporter (PYDAMabc)
   ATP [cytosol] + H2O [cytosol] + Pyridoxamine [extracellular space] -> ADP [cytosol] + H+ [cytosol] + phosphate [cytosol] + Pyridoxamine [cytosol]

134. Pyridoxine transport via ECF transporter (PYDXNabc)
   ATP [cytosol] + H2O [cytosol] + Pyridoxine [extracellular space] -> ADP [cytosol] + H+ [cytosol] + phosphate [cytosol] + Pyridoxine [cytosol]

135. Pyridoxal transport via ECF transporter (PYDXabc)
   ATP [cytosol] + H2O [cytosol] + Pyridoxal [extracellular space] -> ADP [cytosol] + H+ [cytosol] + phosphate [cytosol] + Pyridoxal [cytosol]

136. Ubiquinone-8 uptake via ABC transporter (Q8abc)
   ATP [cytosol] + H2O [cytosol] + Ubiquinone-8 [extracellular space] -> ADP [cytosol] + H+ [cytosol] + phosphate [cytosol] + Ubiquinone-8 [cytosol]

137. beta-glucuronidase reaction product export R406 (R406te)
   R406 [cytosol] -> R406 [extracellular space]

138. R788 (Fostamatinib) transport in via proton symport (R788t2)
   H+ [extracellular space] + R788 (Fostamatinib) [extracellular space] -> H+ [cytosol] + R788 (Fostamatinib) [cytosol]

139. riboflavin transport in via proton symport (RIBFLVt2)
   H+ [extracellular space] + Riboflavin [extracellular space] -> H+ [cytosol] + Riboflavin [cytosol]
   Genes: UMK_RS11300

140. Postulated Transport Reaction (r1106)
   Riboflavin [extracellular space] <-> Riboflavin [cytosol]
   Genes: 525271.4.641.peg

141. Riboflavin Transport (ATP Dependent) (RIBFLVt3)
   ATP [cytosol] + H2O [cytosol] + Riboflavin [extracellular space] -> ADP [cytosol] + H+ [cytosol] + phosphate [cytosol] + Riboflavin [cytosol]
   Genes: 525271.4.479.peg

142. salicin transport via PEP:Pyr PTS (SALCpts)
   Phosphoenolpyruvate [cytosol] + Salicin [extracellular space] -> Pyruvate [cytosol] + Salicin 6-phosphate [cytosol]
   Genes: (UMK_RS05600 or UMK_RS15005 or UMK_RS11635) and (UMK_RS11635 or UMK_RS15005 or UMK_RS05600) and (UMK_RS11635 or UMK_RS15005 or UMK_RS05600) and unknown gene and UMK_RS07460

143. D sorbitol transport via PEPPyr PTS (SBTpts)
   Phosphoenolpyruvate [cytosol] + D-glucitol [extracellular space] -> Pyruvate [cytosol] + D-Sorbitol 6-phosphate [cytosol]
   Genes: UMK_RS04290 and UMK_RS04295 and UMK_RS04285 and unknown gene and UMK_RS07460

144. L-serine reversible transport via proton symport (SERt2r)
   H+ [extracellular space] + L-serine [extracellular space] <-> H+ [cytosol] + L-serine [cytosol]

145. sulfate transport in via proton symport (SO4t2)
   H+ [extracellular space] + sulfate [extracellular space] <-> H+ [cytosol] + sulfate [cytosol]
   Genes: UMK_RS08445 or WP_002355804.1 or UMK_RS16885

146. spermidine transport via ABC system (SPMDabc), EC 3.6.3.31
   ATP [cytosol] + H2O [cytosol] + Spermidine [extracellular space] -> ADP [cytosol] + H+ [cytosol] + phosphate [cytosol] + Spermidine [cytosol]
   Genes: unknown gene and (UMK_RS10005 or UMK_RS15235 or UMK_RS13710) and (UMK_RS09990 or UMK_RS15245) and (UMK_RS15250 or UMK_RS10000) and unknown genes and (UMK_RS09995 or UMK_RS15240)

147. succinate transport via proton symport (SUCCt2r)
   H+ [extracellular space] + Succinate [extracellular space] <-> H+ [cytosol] + Succinate [cytosol]

148. sucrose transport via PEP:Pyr PTS (SUCpts), EC 2.7.1.69
   Phosphoenolpyruvate [cytosol] + Sucrose [extracellular space] -> Pyruvate [cytosol] + Sucrose 6-phosphate [cytosol]
   Genes: (UMK_RS11605 or UMK_RS14450 or UMK_RS06700) and (UMK_RS11605 or UMK_RS06700 or UMK_RS14450) and unknown gene and UMK_RS07460

149. Tetrahydrofolate secretion (THFte)
   5,6,7,8-Tetrahydrofolate [cytosol] -> 5,6,7,8-Tetrahydrofolate [extracellular space]

150. thiamine transport via ABC system (THMabc)
   ATP [cytosol] + H2O [cytosol] + Thiamin [extracellular space] -> ADP [cytosol] + H+ [cytosol] + phosphate [cytosol] + Thiamin [cytosol]
   Genes: 525271.4.2248.peg

151. Thiamine Transport in via Proton Antiport (THMt3)
   H+ [cytosol] + Thiamin [extracellular space] <-> H+ [extracellular space] + Thiamin [cytosol]
   Genes: UMK_RS18065

152. L-threonine reversible transport via proton symport (THRt2r)
   H+ [extracellular space] + L-threonine [extracellular space] <-> H+ [cytosol] + L-threonine [cytosol]

153. Trimethylamine N-oxide transport via proton symport, reversible (TMAOt2r)
   H+ [extracellular space] + Trimethylamine N-oxide [extracellular space] <-> H+ [cytosol] + Trimethylamine N-oxide [cytosol]

154. Trimethylamine transport via proton symport, reversible (TMAt2r)
   H+ [extracellular space] + trimethylamine [extracellular space] <-> H+ [cytosol] + trimethylamine [cytosol]

155. trehalose transport via PEP:Pyr PTS (TREpts), EC 2.7.1.69
   Phosphoenolpyruvate [cytosol] + Trehalose [extracellular space] -> Pyruvate [cytosol] + alpha,alpha-Trehalose 6-phosphate [cytosol]
   Genes: UMK_RS07460 and unknown gene and (UMK_RS12825 or UMK_RS13890) and (UMK_RS12825 or UMK_RS13890)

156. L-tryptophan reversible transport via proton symport (TRPt2r)
   H+ [extracellular space] + L-tryptophan [extracellular space] <-> H+ [cytosol] + L-tryptophan [cytosol]

157. Tyramine transport in via proton symport reversible (TYMt2r)
   H+ [extracellular space] + Tyramine [extracellular space] <-> H+ [cytosol] + Tyramine [cytosol]

158. L-tyrosine reversible transport via proton symport (TYRt2r)
   H+ [extracellular space] + L-tyrosine [extracellular space] <-> H+ [cytosol] + L-tyrosine [cytosol]
   Genes: 525271.4.1918.peg

159. uracil transport in via proton symport (URAt2)
   H+ [extracellular space] + uracil [extracellular space] -> H+ [cytosol] + uracil [cytosol]
   Genes: UMK_RS18065 or (WP_002357410.1 or UMK_RS12170)

160. L-valine reversible transport via proton symport (VALt2r)
   H+ [extracellular space] + L-valine [extracellular space] <-> H+ [cytosol] + L-valine [cytosol]
   Genes: UMK_RS05340

161. L-Valine Transport in via Sodium Symport (VALt4)
   Sodium [extracellular space] + L-valine [extracellular space] -> Sodium [cytosol] + L-valine [cytosol]
   Genes: 525271.4.2340_27.peg

162. xanthine transport in via proton symport (XANt2)
   H+ [extracellular space] + Xanthine [extracellular space] -> H+ [cytosol] + Xanthine [cytosol]
   Genes: 525271.4.1232.peg or 525271.4.1292.peg

163. zinc transport via ABC system (ZNabc), EC 3.6.3.5
   ATP [cytosol] + H2O [cytosol] + Zinc [extracellular space] -> ADP [cytosol] + H+ [cytosol] + phosphate [cytosol] + Zinc [cytosol]
   Genes: UMK_RS04680 and UMK_RS04685 and UMK_RS04690

164. Major Facilitator (Mfs) Tcdb:2.A.18.6.3 (r1144)
   L-glutamate [extracellular space] + Sodium [extracellular space] -> L-glutamate [cytosol] + Sodium [cytosol]
   Genes: UMK_RS05895

165. Major Facilitator(MFS) TCDB:2.A.1.14.6 (r2137)
   Chloride [extracellular space] <-> Chloride [cytosol]
   Genes: UMK_RS16900

166. 7-Aminoclonazepam transport, reversible, hypothetical reaction (t7ACZP)
   7-Aminoclonazepam [extracellular space] <-> 7-Aminoclonazepam [cytosol]

167. 7-Amino Nitrozepam transport, reversible, hypothetical reaction (tANZP)
   7-Amino Nitrozepam [extracellular space] <-> 7-Amino Nitrozepam [cytosol]

168. Chloramphenicol transport, reversible, hypothetical reaction (tCAP)
   Chloramphenicol [extracellular space] <-> Chloramphenicol [cytosol]

169. Clonazepam transport, reversible, hypothetical reaction (tCZP)
   Clonazepam [extracellular space] <-> Clonazepam [cytosol]

170. Nitrosochloramphenicol transport, reversible, hypothetical reaction (tNCAP)
   Nitrosochloramphenicol [extracellular space] <-> Nitrosochloramphenicol [cytosol]

171. Nitrazepam transport, reversible, hypothetical reaction (tNZP)
   Nitrazepam, Benzalin, Neozepam [extracellular space] <-> Nitrazepam, Benzalin, Neozepam [cytosol]

172. Copper transport via ABC system (Cuabc), EC 3.6.3.4
   ATP [cytosol] + Cu2+ [extracellular space] + H2O [cytosol] -> ADP [cytosol] + Cu2+ [cytosol] + H+ [cytosol] + phosphate [cytosol]
   Genes: UMK_RS07690 or UMK_RS10930 or WP_002355752.1 or UMK_RS15125 or UMK_RS05735 or UMK_RS08225

173. Copper export via ATPase (Cut1), EC 3.6.3, 3.6.3.4
   ATP [cytosol] + Cu2+ [cytosol] + H2O [cytosol] -> ADP [cytosol] + Cu2+ [extracellular space] + H+ [cytosol] + phosphate [cytosol]
   Genes: WP_002355752.1 or UMK_RS15125 or UMK_RS10930 or UMK_RS07690 or UMK_RS08225 or UMK_RS05735

174. potassium transport via uniport reversible (facilitated diffusion) (Kt1r)
   potassium [extracellular space] <-> potassium [cytosol]

175. potassium proton antiporter irreversible (Kt3)
   H+ [extracellular space] + potassium [cytosol] -> H+ [cytosol] + potassium [extracellular space]
   Genes: UMK_RS05720 or UMK_RS16530

176. ammonium transport out via K+ antiport (NH4t4)
   potassium [cytosol] + Ammonium [extracellular space] -> potassium [extracellular space] + Ammonium [cytosol]
   Genes: UMK_RS06690

177. magnesium transport via ABC system (MG2abc), EC 3.6.3.2
   ATP [cytosol] + H2O [cytosol] + magnesium [extracellular space] -> ADP [cytosol] + H+ [cytosol] + magnesium [cytosol] + phosphate [cytosol]

178. magnesium transport in/out via permease (no H+) (MGt5)
   magnesium [cytosol] <-> magnesium [extracellular space]
   Genes: UMK_RS08790

179. D-ribose transport out via ABC system (RIBABCte)
   ATP [cytosol] + H2O [cytosol] + D-ribose [cytosol] -> ADP [cytosol] + H+ [cytosol] + phosphate [cytosol] + D-ribose [extracellular space]
   Genes: unknown genes and UMK_RS16675

180. D-ribose transport via ABC system (RIBabc), EC 3.6.3.17
   ATP [cytosol] + H2O [cytosol] + D-ribose [extracellular space] -> ADP [cytosol] + H+ [cytosol] + phosphate [cytosol] + D-ribose [cytosol]
   Genes: unknown genes and UMK_RS16675) or UMK_RS16670